One subsystem of AGORA2 Helicobacter pylori GAM120Ai, a genome-scale metabolic model of Helicobacter pylori GAM120Ai, version 2.01: 99 reactions and 6 genes.
Reactions are grouped by the subsystem they have in other AGORA2 strains.

1. 2-methylpropionyl-ACPmalonyl-[acyl-carrier-protein] C-acyltransferase (decarboxylating), EC 2.3.1.41
   2-methylpropionyl-ACP,isobutyryl-ACP + H+ + Malonyl-[acyl-carrier protein] => 4-methyl-3-oxo-pentanoyl-ACP + acyl carrier protein + CO2  (cytoplasm)
   Genes: HMPREF1401_RS04985 and HMPREF1401_RS08410

2. 4-methyl-3-oxo-pentanoyl-ACPNADP+ oxidoreductase, EC 1.1.1.100
   4-methyl-3-oxo-pentanoyl-ACP + H+ + NADPH <=> 4-methyl-3-hydroxy-pentanoyl-ACP + NADP+  (cytoplasm)
   Genes: HMPREF1401_RS07020 or HMPREF1401_RS04995

3. 3-methylbutanoyl-ACPmalonyl-[acyl-carrier-protein] C-acyltransferase (decarboxylating), EC 2.3.1.41
   3-methylbutanoyl-ACP,isovaleryl-ACP + H+ + Malonyl-[acyl-carrier protein] => 5-methyl-3-oxo-hexanoyl-ACP + acyl carrier protein + CO2  (cytoplasm)
   Genes: HMPREF1401_RS04985 and HMPREF1401_RS08410

4. 5-methyl-3-oxo-hexanoyl-ACPNADP+ oxidoreductase, EC 1.1.1.100
   5-methyl-3-oxo-hexanoyl-ACP + H+ + NADPH <=> 5-methyl-3-hydroxy-hexanoyl-ACP + NADP+  (cytoplasm)
   Genes: HMPREF1401_RS07020 or HMPREF1401_RS04995

5. 5-methyl-3-hydroxy-hexanoyl-ACP hydro-lyase, EC 4.2.1.59
   5-methyl-3-hydroxy-hexanoyl-ACP => 5-methyl-trans-hex-2-enoyl-ACP + H2O  (cytoplasm)

6. 5-methyl-trans-hex-2-enoyl-ACPNAD+ oxidoreductase (A-specific), EC 1.3.1.9
   5-methyl-trans-hex-2-enoyl-ACP + H+ + NADH => 5-methyl-hexanoyl-ACP + NAD+  (cytoplasm)
   Genes: HMPREF1401_RS08260

7. 5-methyl-hexanoyl-ACPmalonyl-[acyl-carrier-protein] C-acyltransferase (decarboxylating), EC 2.3.1.41
   5-methyl-hexanoyl-ACP + H+ + Malonyl-[acyl-carrier protein] => 7-methyl-3-oxo-octanoyl-ACP + acyl carrier protein + CO2  (cytoplasm)
   Genes: HMPREF1401_RS04985 and HMPREF1401_RS08410

8. 7-methyl-3-oxo-octanoyl-ACPNADP+ oxidoreductase, EC 1.1.1.100
   7-methyl-3-oxo-octanoyl-ACP + H+ + NADPH <=> 7-methyl-3-hydroxy-octanoyl-ACP + NADP+  (cytoplasm)
   Genes: HMPREF1401_RS07020 or HMPREF1401_RS04995

9. 7-methyl-3-hydroxy-octanoyl-ACP hydro-lyase, EC 4.2.1.59
   7-methyl-3-hydroxy-octanoyl-ACP => 7-methyl-trans-oct-2-enoyl-ACP + H2O  (cytoplasm)

10. 7-methyl-trans-oct-2-enoyl-ACPNAD+ oxidoreductase (A-specific), EC 1.3.1.9
   7-methyl-trans-oct-2-enoyl-ACP + H+ + NADH => 7-methyl-octanoyl-ACP + NAD+  (cytoplasm)
   Genes: HMPREF1401_RS08260

11. 7-methyl-octanoyl-ACPmalonyl-[acyl-carrier-protein] C-acyltransferase (decarboxylating), EC 2.3.1.41
   7-methyl-octanoyl-ACP + H+ + Malonyl-[acyl-carrier protein] => 9-methyl-3-oxo-decanoyl-ACP + acyl carrier protein + CO2  (cytoplasm)
   Genes: HMPREF1401_RS04985 and HMPREF1401_RS08410

12. 9-methyl-3-oxo-decanoyl-ACPNADP+ oxidoreductase, EC 1.1.1.100
   9-methyl-3-oxo-decanoyl-ACP + H+ + NADPH <=> 9-methyl-3-hydroxy-decanoyl-ACP + NADP+  (cytoplasm)
   Genes: HMPREF1401_RS07020 or HMPREF1401_RS04995

13. 9-methyl-3-hydroxy-decanoyl-ACP hydro-lyase, EC 4.2.1.59
   9-methyl-3-hydroxy-decanoyl-ACP => 9-methyl-trans-dec-2-enoyl-ACP + H2O  (cytoplasm)

14. 9-methyl-trans-dec-2-enoyl-ACPNAD+ oxidoreductase (A-specific), EC 1.3.1.9
   9-methyl-trans-dec-2-enoyl-ACP + H+ + NADH => 9-methyl-decanoyl-ACP + NAD+  (cytoplasm)
   Genes: HMPREF1401_RS08260

15. 9-methyl-decanoyl-ACPmalonyl-[acyl-carrier-protein] C-acyltransferase (decarboxylating), EC 2.3.1.41
   9-methyl-decanoyl-ACP + H+ + Malonyl-[acyl-carrier protein] => 11-methyl-3-oxo-dodecanoyl-ACP + acyl carrier protein + CO2  (cytoplasm)
   Genes: HMPREF1401_RS08410 and HMPREF1401_RS04985

16. 11-methyl-3-oxo-dodecanoyl-ACPNADP+ oxidoreductase, EC 1.1.1.100
   11-methyl-3-oxo-dodecanoyl-ACP + H+ + NADPH <=> 11-methyl-3-hydroxy-dodecanoyl-ACP + NADP+  (cytoplasm)
   Genes: HMPREF1401_RS04995 or HMPREF1401_RS07020

17. 11-methyl-3-hydroxy-dodecanoyl-ACP hydro-lyase, EC 4.2.1.59
   11-methyl-3-hydroxy-dodecanoyl-ACP => 11-methyl-trans-dodec-2-enoyl-ACP + H2O  (cytoplasm)

18. 11-methyl-trans-dodec-2-enoyl-ACPNAD+ oxidoreductase (A-specific), EC 1.3.1.9
   11-methyl-trans-dodec-2-enoyl-ACP + H+ + NADH => 11-methyl-dodecanoyl-ACP + NAD+  (cytoplasm)
   Genes: HMPREF1401_RS08260

19. 11-methyl-dodecanoyl-ACPmalonyl-[acyl-carrier-protein] C-acyltransferase (decarboxylating), EC 2.3.1.41
   11-methyl-dodecanoyl-ACP + H+ + Malonyl-[acyl-carrier protein] => 13-methyl-3-oxo-tetra-decanoyl-ACP + acyl carrier protein + CO2  (cytoplasm)
   Genes: HMPREF1401_RS04985 and HMPREF1401_RS08410

20. 13-methyl-3-oxo-tetra-decanoyl-ACPNADP+ oxidoreductase, EC 1.1.1.100
   13-methyl-3-oxo-tetra-decanoyl-ACP + H+ + NADPH <=> 13-methyl-3-hydroxy-tetra-decanoyl-ACP + NADP+  (cytoplasm)
   Genes: HMPREF1401_RS04995 or HMPREF1401_RS07020

21. 13-methyl-3-hydroxy-tetra-decanoyl-ACP hydro-lyase, EC 4.2.1.59
   13-methyl-3-hydroxy-tetra-decanoyl-ACP => 13-methyl-trans-tetra-dec-2-enoyl-ACP + H2O  (cytoplasm)

22. 13-methyl-trans-tetra-dec-2-enoyl-ACPNAD+ oxidoreductase (A-specific), EC 1.3.1.9
   13-methyl-trans-tetra-dec-2-enoyl-ACP + H+ + NADH => 13-methyl-tetra-decanoyl-ACP + NAD+  (cytoplasm)
   Genes: HMPREF1401_RS08260

23. 13-methyl-tetra-decanoyl-ACPmalonyl-[acyl-carrier-protein] C-acyltransferase (decarboxylating), EC 2.3.1.41
   13-methyl-tetra-decanoyl-ACP + H+ + Malonyl-[acyl-carrier protein] => 15-methyl-3-oxo-hexa-decanoyl-ACP + acyl carrier protein + CO2  (cytoplasm)
   Genes: HMPREF1401_RS04985 and HMPREF1401_RS08410

24. 15-methyl-3-oxo-hexa-decanoyl-ACPNADP+ oxidoreductase, EC 1.1.1.100
   15-methyl-3-oxo-hexa-decanoyl-ACP + H+ + NADPH <=> 15-methyl-3-hydroxy-hexa-decanoyl-ACP + NADP+  (cytoplasm)
   Genes: HMPREF1401_RS04995 or HMPREF1401_RS07020

25. 15-methyl-3-hydroxy-hexa-decanoyl-ACP hydro-lyase, EC 4.2.1.59
   15-methyl-3-hydroxy-hexa-decanoyl-ACP => 15-methyl-trans-hexa-dec-2-enoyl-ACP + H2O  (cytoplasm)

26. 15-methyl-trans-hexa-dec-2-enoyl-ACPNAD+ oxidoreductase (A-specific), EC 1.3.1.9
   15-methyl-trans-hexa-dec-2-enoyl-ACP + H+ + NADH => 15-methyl-hexa-decanoyl-ACP + NAD+  (cytoplasm)
   Genes: HMPREF1401_RS08260

27. 4-methyl-3-oxo-hexanoyl-ACPmalonyl-[acyl-carrier-protein] C-acyltransferase (decarboxylating), EC 2.3.1.41
   2-methylbutanoyl-ACP,2-methylbutyryl-ACP + H+ + Malonyl-[acyl-carrier protein] => 4-methyl-3-oxo-hexanoyl-ACP + acyl carrier protein + CO2  (cytoplasm)
   Genes: HMPREF1401_RS08410 and HMPREF1401_RS04985

28. 4-methyl-3-oxo-hexanoyl-ACPNADP+ oxidoreductase, EC 1.1.1.100
   4-methyl-3-oxo-hexanoyl-ACP + H+ + NADPH <=> 4-methyl-3-hydroxy-hexanoyl-ACP + NADP+  (cytoplasm)
   Genes: HMPREF1401_RS07020 or HMPREF1401_RS04995

29. 4-methyl-3-hydroxy-hexanoyl-ACP hydro-lyase, EC 4.2.1.59
   4-methyl-3-hydroxy-hexanoyl-ACP => 4-methyl-trans-hex-2-enoyl-ACP + H2O  (cytoplasm)

30. 4-methyl-trans-hex-2-enoyl-ACPNAD+ oxidoreductase (A-specific), EC 1.3.1.9
   4-methyl-trans-hex-2-enoyl-ACP + H+ + NADH => 4-methyl-hexanoyl-ACP + NAD+  (cytoplasm)
   Genes: HMPREF1401_RS08260

31. 4-methyl-hexanoyl-ACPmalonyl-[acyl-carrier-protein] C-acyltransferase (decarboxylating), EC 2.3.1.41
   4-methyl-hexanoyl-ACP + H+ + Malonyl-[acyl-carrier protein] => 6-methyl-3-oxo-octanoyl-ACP + acyl carrier protein + CO2  (cytoplasm)
   Genes: HMPREF1401_RS08410 and HMPREF1401_RS04985

32. 6-methyl-3-oxo-octanoyl-ACPNADP+ oxidoreductase, EC 1.1.1.100
   6-methyl-3-oxo-octanoyl-ACP + H+ + NADPH <=> 6-methyl-3-hydroxy-octanoyl-ACP + NADP+  (cytoplasm)
   Genes: HMPREF1401_RS07020 or HMPREF1401_RS04995

33. 6-methyl-3-hydroxy-octanoyl-ACP hydro-lyase, EC 4.2.1.59
   6-methyl-3-hydroxy-octanoyl-ACP => 6-methyl-trans-oct-2-enoyl-ACP + H2O  (cytoplasm)

34. 6-methyl-trans-oct-2-enoyl-ACPNAD+ oxidoreductase (A-specific), EC 1.3.1.9
   6-methyl-trans-oct-2-enoyl-ACP + H+ + NADH => 6-methyl-octanoyl-ACP + NAD+  (cytoplasm)
   Genes: HMPREF1401_RS08260

35. 6-methyl-octanoyl-ACPmalonyl-[acyl-carrier-protein] C-acyltransferase (decarboxylating), EC 2.3.1.41
   6-methyl-octanoyl-ACP + H+ + Malonyl-[acyl-carrier protein] => 8-methyl-3-oxo-decanoyl-ACP + acyl carrier protein + CO2  (cytoplasm)
   Genes: HMPREF1401_RS08410 and HMPREF1401_RS04985

36. 8-methyl-3-oxo-decanoyl-ACPNADP+ oxidoreductase, EC 1.1.1.100
   8-methyl-3-oxo-decanoyl-ACP + H+ + NADPH <=> 8-methyl-3-hydroxy-decanoyl-ACP + NADP+  (cytoplasm)
   Genes: HMPREF1401_RS07020 or HMPREF1401_RS04995

37. 8-methyl-3-hydroxy-decanoyl-ACP hydro-lyase, EC 4.2.1.59
   8-methyl-3-hydroxy-decanoyl-ACP => 8-methyl-trans-dec-2-enoyl-ACP + H2O  (cytoplasm)

38. 8-methyl-trans-dec-2-enoyl-ACPNAD+ oxidoreductase (A-specific), EC 1.3.1.9
   8-methyl-trans-dec-2-enoyl-ACP + H+ + NADH => 8-methyl-decanoyl-ACP + NAD+  (cytoplasm)
   Genes: HMPREF1401_RS08260

39. 8-methyl-decanoyl-ACPmalonyl-[acyl-carrier-protein] C-acyltransferase (decarboxylating), EC 2.3.1.41
   8-methyl-decanoyl-ACP + H+ + Malonyl-[acyl-carrier protein] => 10-methyl-3-oxo-dodecanoyl-ACP + acyl carrier protein + CO2  (cytoplasm)
   Genes: HMPREF1401_RS04985 and HMPREF1401_RS08410

40. 10-methyl-3-oxo-dodecanoyl-ACPNADP+ oxidoreductase, EC 1.1.1.100
   10-methyl-3-oxo-dodecanoyl-ACP + H+ + NADPH <=> 10-methyl-3-hydroxy-dodecanoyl-ACP + NADP+  (cytoplasm)
   Genes: HMPREF1401_RS04995 or HMPREF1401_RS07020

41. 10-methyl-3-hydroxy-dodecanoyl-ACP hydro-lyase, EC 4.2.1.59
   10-methyl-3-hydroxy-dodecanoyl-ACP => 10-methyl-trans-dodec-2-enoyl-ACP + H2O  (cytoplasm)

42. 10-methyl-trans-dodec-2-enoyl-ACPNAD+ oxidoreductase (A-specific), EC 1.3.1.9
   10-methyl-trans-dodec-2-enoyl-ACP + H+ + NADH => 10-methyl-dodecanoyl-ACP + NAD+  (cytoplasm)
   Genes: HMPREF1401_RS08260

43. 10-methyl-dodecanoyl-ACPmalonyl-[acyl-carrier-protein] C-acyltransferase (decarboxylating), EC 2.3.1.41
   10-methyl-dodecanoyl-ACP + H+ + Malonyl-[acyl-carrier protein] => 12-methyl-3-oxo-tetra-decanoyl-ACP + acyl carrier protein + CO2  (cytoplasm)
   Genes: HMPREF1401_RS04985 and HMPREF1401_RS08410

44. 12-methyl-3-oxo-tetra-decanoyl-ACPNADP+ oxidoreductase, EC 1.1.1.100
   12-methyl-3-oxo-tetra-decanoyl-ACP + H+ + NADPH <=> 12-methyl-3-hydroxy-tetra-decanoyl-ACP + NADP+  (cytoplasm)
   Genes: HMPREF1401_RS07020 or HMPREF1401_RS04995

45. 12-methyl-3-hydroxy-tetra-decanoyl-ACP hydro-lyase, EC 4.2.1.59
   12-methyl-3-hydroxy-tetra-decanoyl-ACP => 12-methyl-trans-tetra-dec-2-enoyl-ACP + H2O  (cytoplasm)

46. 12-methyl-trans-tetra-dec-2-enoyl-ACPNAD+ oxidoreductase (A-specific), EC 1.3.1.9
   12-methyl-trans-tetra-dec-2-enoyl-ACP + H+ + NADH => 12-methyl-tetra-decanoyl-ACP + NAD+  (cytoplasm)
   Genes: HMPREF1401_RS08260

47. 12-methyl-tetra-decanoyl-ACPmalonyl-[acyl-carrier-protein] C-acyltransferase (decarboxylating), EC 2.3.1.41
   12-methyl-tetra-decanoyl-ACP + H+ + Malonyl-[acyl-carrier protein] => 14-methyl-3-oxo-hexa-decanoyl-ACP + acyl carrier protein + CO2  (cytoplasm)
   Genes: HMPREF1401_RS04985 and HMPREF1401_RS08410

48. 14-methyl-3-oxo-hexa-decanoyl-ACPNADP+ oxidoreductase, EC 1.1.1.100
   14-methyl-3-oxo-hexa-decanoyl-ACP + H+ + NADPH <=> 14-methyl-3-hydroxy-hexa-decanoyl-ACP + NADP+  (cytoplasm)
   Genes: HMPREF1401_RS07020 or HMPREF1401_RS04995

49. 14-methyl-3-hydroxy-hexa-decanoyl-ACP hydro-lyase, EC 4.2.1.59
   14-methyl-3-hydroxy-hexa-decanoyl-ACP => 14-methyl-trans-hexa-dec-2-enoyl-ACP + H2O  (cytoplasm)

50. 14-methyl-trans-hexa-dec-2-enoyl-ACPNAD+ oxidoreductase (A-specific), EC 1.3.1.9
   14-methyl-trans-hexa-dec-2-enoyl-ACP + H+ + NADH => 14-methyl-hexa-decanoyl-ACP + NAD+  (cytoplasm)
   Genes: HMPREF1401_RS08260

51. 10-methyl-trans-undec-2-enoyl-ACPNAD+ oxidoreductase (A-specific), EC 1.3.1.9
   10-methyl-trans-undec-2-enoyl-ACP + H+ + NADH => 10-methyl-undecanoyl-ACP + NAD+  (cytoplasm)
   Genes: HMPREF1401_RS08260

52. 10-methyl-undecanoyl-ACPmalonyl-[acyl-carrier-protein] C-acyltransferase (decarboxylating), EC 2.3.1.41
   10-methyl-undecanoyl-ACP + H+ + Malonyl-[acyl-carrier protein] => 12-methyl-3-oxo-tridecanoyl-ACP + acyl carrier protein + CO2  (cytoplasm)
   Genes: HMPREF1401_RS08410 and HMPREF1401_RS04985

53. 12-methyl-3-oxo-tridecanoyl-ACPNADP+ oxidoreductase, EC 1.1.1.100
   12-methyl-3-oxo-tridecanoyl-ACP + H+ + NADPH <=> 12-methyl-3-hydroxy-tridecanoyl-ACP + NADP+  (cytoplasm)
   Genes: HMPREF1401_RS04995 or HMPREF1401_RS07020

54. 12-methyl-trans-tridec-2-enoyl-ACPNAD+ oxidoreductase (A-specific), EC 1.3.1.9
   12-methyl-trans-tridec-2-enoyl-ACP + H+ + NADH => 12-methyl-tridecanoyl-ACP + NAD+  (cytoplasm)
   Genes: HMPREF1401_RS08260

55. 12-methyl-tridecanoyl-ACPmalonyl-[acyl-carrier-protein] C-acyltransferase (decarboxylating), EC 2.3.1.41
   12-methyl-tridecanoyl-ACP + H+ + Malonyl-[acyl-carrier protein] => 14-methyl-3-oxo-pentadecanoyl-ACP + acyl carrier protein + CO2  (cytoplasm)
   Genes: HMPREF1401_RS04985 and HMPREF1401_RS08410

56. 14-methyl-3-oxo-pentadecanoyl-ACPNADP+ oxidoreductase, EC 1.1.1.100
   14-methyl-3-oxo-pentadecanoyl-ACP + H+ + NADPH <=> 14-methyl-3-hydroxy-pentadecanoyl-ACP + NADP+  (cytoplasm)
   Genes: HMPREF1401_RS04995 or HMPREF1401_RS07020

57. 14-methyl-trans-pentadec-2-enoyl-ACPNAD+ oxidoreductase (A-specific), EC 1.3.1.9
   14-methyl-trans-pentadec-2-enoyl-ACP + H+ + NADH => 14-methyl-pentadecanoyl-ACP + NAD+  (cytoplasm)
   Genes: HMPREF1401_RS08260

58. 4-methyl-trans-pent-2-enoyl-ACPNAD+ oxidoreductase (A-specific), EC 1.3.1.9
   4-methyl-trans-pent-2-enoyl-ACP + H+ + NADH => 4-methyl-pentanoyl-ACP + NAD+  (cytoplasm)
   Genes: HMPREF1401_RS08260

59. 4-methyl-pentanoyl-ACPmalonyl-[acyl-carrier-protein] C-acyltransferase (decarboxylating), EC 2.3.1.41
   4-methyl-pentanoyl-ACP + H+ + Malonyl-[acyl-carrier protein] => 6-methyl-3-oxo-heptanoyl-ACP + acyl carrier protein + CO2  (cytoplasm)
   Genes: HMPREF1401_RS08410 and HMPREF1401_RS04985

60. 6-methyl-3-oxo-heptanoyl-ACPNADP+ oxidoreductase, EC 1.1.1.100
   6-methyl-3-oxo-heptanoyl-ACP + H+ + NADPH <=> 6-methyl-3-hydroxy-heptanoyl-ACP + NADP+  (cytoplasm)
   Genes: HMPREF1401_RS04995 or HMPREF1401_RS07020

61. 6-methyl-trans-hept-2-enoyl-ACPNAD+ oxidoreductase (A-specific), EC 1.3.1.9
   6-methyl-trans-hept-2-enoyl-ACP + H+ + NADH => 6-methyl-heptanoyl-ACP + NAD+  (cytoplasm)
   Genes: HMPREF1401_RS08260

62. 6-methyl-heptanoyl-ACPmalonyl-[acyl-carrier-protein] C-acyltransferase (decarboxylating), EC 2.3.1.41
   6-methyl-heptanoyl-ACP + H+ + Malonyl-[acyl-carrier protein] => 8-methyl-3-oxo-nonanoyl-ACP + acyl carrier protein + CO2  (cytoplasm)
   Genes: HMPREF1401_RS04985 and HMPREF1401_RS08410

63. 8-methyl-3-oxo-nonanoyl-ACPNADP+ oxidoreductase, EC 1.1.1.100
   8-methyl-3-oxo-nonanoyl-ACP + H+ + NADPH <=> 8-methyl-3-hydroxy-nonanoyl-ACP + NADP+  (cytoplasm)
   Genes: HMPREF1401_RS04995 or HMPREF1401_RS07020

64. 8-methyl-trans-non-2-enoyl-ACPNAD+ oxidoreductase (A-specific), EC 1.3.1.9
   8-methyl-trans-non-2-enoyl-ACP + H+ + NADH => 8-methyl-nonanoyl-ACP + NAD+  (cytoplasm)
   Genes: HMPREF1401_RS08260

65. 8-methyl-nonanoyl-ACPmalonyl-[acyl-carrier-protein] C-acyltransferase (decarboxylating), EC 2.3.1.41
   8-methyl-nonanoyl-ACP + H+ + Malonyl-[acyl-carrier protein] => 10-methyl-3-oxo-undecanoyl-ACP + acyl carrier protein + CO2  (cytoplasm)
   Genes: HMPREF1401_RS04985 and HMPREF1401_RS08410

66. 10-methyl-3-oxo-undecanoyl-ACPNADP+ oxidoreductase, EC 1.1.1.100
   10-methyl-3-oxo-undecanoyl-ACP + H+ + NADPH <=> 10-methyl-3-hydroxy-undecanoyl-ACP + NADP+  (cytoplasm)
   Genes: HMPREF1401_RS04995 or HMPREF1401_RS07020

67. beta-ketoacyl-ACP synthase, EC 2.3.1.41
   Acetyl-ACP + H+ + Malonyl-[acyl-carrier protein] => acyl carrier protein + Acetoacetyl-ACP + CO2  (cytoplasm)
   Genes: HMPREF1401_RS04985 and HMPREF1401_RS08410

68. 3-oxoacyl-[acyl-carrier-protein] reductase (n-C4:0), EC 1.1.1.100
   Acetoacetyl-ACP + H+ + NADPH <=> (3R)-3-Hydroxyacyl-[acyl-carrier protein] + NADP+  (cytoplasm)
   Genes: HMPREF1401_RS04995 or HMPREF1401_RS07020 or WP_001160858.1

69. 3-hydroxyacyl-[acyl-carrier-protein] dehydratase (n-C4:0), EC 4.2.1.59
   (3R)-3-Hydroxyacyl-[acyl-carrier protein] => But-2-enoyl-[acyl-carrier protein] + H2O  (cytoplasm)

70. enoyl-[acyl-carrier-protein] reductase (NADH) (n-C4:0), EC 1.3.1.9
   But-2-enoyl-[acyl-carrier protein] + H+ + NADH => Butyryl-ACP (n-C4:0ACP) + NAD+  (cytoplasm)
   Genes: HMPREF1401_RS08260

71. 3-oxoacyl-[acyl-carrier-protein] synthase (n-C6:0), EC 2.3.1.41
   Butyryl-ACP (n-C4:0ACP) + H+ + Malonyl-[acyl-carrier protein] => 3-Oxohexanoyl-[acyl-carrier protein] + acyl carrier protein + CO2  (cytoplasm)
   Genes: HMPREF1401_RS08410 and HMPREF1401_RS04985

72. 3-oxoacyl-[acyl-carrier-protein] reductase (n-C6:0), EC 1.1.1.100
   3-Oxohexanoyl-[acyl-carrier protein] + H+ + NADPH <=> (R)-3-Hydroxyhexanoyl-[acyl-carrier protein] + NADP+  (cytoplasm)
   Genes: HMPREF1401_RS04995 or HMPREF1401_RS07020 or WP_001160858.1

73. 3-hydroxyacyl-[acyl-carrier-protein] dehydratase (n-C6:0), EC 4.2.1.59
   (R)-3-Hydroxyhexanoyl-[acyl-carrier protein] => H2O + trans-Hex-2-enoyl-[acyl-carrier protein]  (cytoplasm)

74. enoyl-[acyl-carrier-protein] reductase (NADH) (n-C6:0), EC 1.3.1.9
   H+ + NADH + trans-Hex-2-enoyl-[acyl-carrier protein] => Hexanoyl-ACP (n-C6:0ACP) + NAD+  (cytoplasm)
   Genes: HMPREF1401_RS08260

75. 3-oxoacyl-[acyl-carrier-protein] synthase (n-C8:0), EC 2.3.1.41
   H+ + Hexanoyl-ACP (n-C6:0ACP) + Malonyl-[acyl-carrier protein] => 3-Oxooctanoyl-[acyl-carrier protein] + acyl carrier protein + CO2  (cytoplasm)
   Genes: HMPREF1401_RS04985 and HMPREF1401_RS08410

76. 3-oxoacyl-[acyl-carrier-protein] reductase (n-C8:0), EC 1.1.1.100
   3-Oxooctanoyl-[acyl-carrier protein] + H+ + NADPH <=> (R)-3-Hydroxyoctanoyl-[acyl-carrier protein] + NADP+  (cytoplasm)
   Genes: HMPREF1401_RS04995 or HMPREF1401_RS07020 or WP_001160858.1

77. 3-hydroxyacyl-[acyl-carrier-protein] dehydratase (n-C8:0), EC 4.2.1.59
   (R)-3-Hydroxyoctanoyl-[acyl-carrier protein] => H2O + trans-Oct-2-enoyl-[acyl-carrier protein]  (cytoplasm)

78. enoyl-[acyl-carrier-protein] reductase (NADH) (n-C8:0), EC 1.3.1.9
   H+ + NADH + trans-Oct-2-enoyl-[acyl-carrier protein] => NAD+ + Octanoyl-ACP (n-C8:0ACP)  (cytoplasm)
   Genes: HMPREF1401_RS08260

79. 3-oxoacyl-[acyl-carrier-protein] synthase (n-C10:0), EC 2.3.1.41
   H+ + Malonyl-[acyl-carrier protein] + Octanoyl-ACP (n-C8:0ACP) => 3-Oxodecanoyl-[acyl-carrier protein] + acyl carrier protein + CO2  (cytoplasm)
   Genes: HMPREF1401_RS04985 and HMPREF1401_RS08410

80. 3-oxoacyl-[acyl-carrier-protein] reductase (n-C10:0), EC 1.1.1.100
   3-Oxodecanoyl-[acyl-carrier protein] + H+ + NADPH <=> (R)-3-Hydroxydecanoyl-[acyl-carrier protein] + NADP+  (cytoplasm)
   Genes: HMPREF1401_RS07020 or HMPREF1401_RS04995 or WP_001160858.1

81. 3-hydroxyacyl-[acyl-carrier-protein] dehydratase (n-C10:0), EC 4.2.1.59
   (R)-3-Hydroxydecanoyl-[acyl-carrier protein] => H2O + trans-Dec-2-enoyl-[acyl-carrier protein]  (cytoplasm)

82. enoyl-[acyl-carrier-protein] reductase (NADH) (n-C10:0), EC 1.3.1.9
   H+ + NADH + trans-Dec-2-enoyl-[acyl-carrier protein] => Decanoyl-ACP (n-C10:0ACP) + NAD+  (cytoplasm)
   Genes: HMPREF1401_RS08260

83. 3-oxoacyl-[acyl-carrier-protein] synthase (n-C12:0), EC 2.3.1.41
   Decanoyl-ACP (n-C10:0ACP) + H+ + Malonyl-[acyl-carrier protein] => 3-Oxododecanoyl-[acyl-carrier protein] + acyl carrier protein + CO2  (cytoplasm)
   Genes: HMPREF1401_RS04985 and HMPREF1401_RS08410

84. 3-oxoacyl-[acyl-carrier-protein] reductase (n-C12:0), EC 1.1.1.100
   3-Oxododecanoyl-[acyl-carrier protein] + H+ + NADPH <=> (R)-3-Hydroxydodecanoyl-[acyl-carrier protein] + NADP+  (cytoplasm)
   Genes: HMPREF1401_RS07020 or HMPREF1401_RS04995 or WP_001160858.1

85. 3-hydroxyacyl-[acyl-carrier-protein] dehydratase (n-C12:0), EC 4.2.1.59
   (R)-3-Hydroxydodecanoyl-[acyl-carrier protein] => H2O + trans-Dodec-2-enoyl-[acyl-carrier protein]  (cytoplasm)

86. enoyl-[acyl-carrier-protein] reductase (NADH) (n-C12:0), EC 1.3.1.9
   H+ + NADH + trans-Dodec-2-enoyl-[acyl-carrier protein] => Dodecanoyl-ACP (n-C12:0ACP) + NAD+  (cytoplasm)
   Genes: HMPREF1401_RS08260

87. 3-oxoacyl-[acyl-carrier-protein] synthase (n-C14:0), EC 2.3.1.41
   Dodecanoyl-ACP (n-C12:0ACP) + H+ + Malonyl-[acyl-carrier protein] => 3-Oxotetradecanoyl-[acyl-carrier protein] + acyl carrier protein + CO2  (cytoplasm)
   Genes: HMPREF1401_RS08410 and HMPREF1401_RS04985

88. 3-oxoacyl-[acyl-carrier-protein] reductase (n-C14:0), EC 1.1.1.100
   3-Oxotetradecanoyl-[acyl-carrier protein] + H+ + NADPH <=> (R)-3-Hydroxytetradecanoyl-[acyl-carrier protein] + NADP+  (cytoplasm)
   Genes: HMPREF1401_RS04995 or HMPREF1401_RS07020 or WP_001160858.1

89. 3-hydroxyacyl-[acyl-carrier-protein] dehydratase (n-C14:0), EC 4.2.1.59
   (R)-3-Hydroxytetradecanoyl-[acyl-carrier protein] => H2O + trans-Tetradec-2-enoyl-[acyl-carrier protein]  (cytoplasm)

90. enoyl-[acyl-carrier-protein] reductase (NADH) (n-C14:0), EC 1.3.1.9
   H+ + NADH + trans-Tetradec-2-enoyl-[acyl-carrier protein] => Myristoyl-ACP (n-C14:0ACP) + NAD+  (cytoplasm)
   Genes: HMPREF1401_RS08260

91. 3-oxoacyl-[acyl-carrier-protein] synthase (n-C16:0), EC 2.3.1.41
   H+ + Malonyl-[acyl-carrier protein] + Myristoyl-ACP (n-C14:0ACP) => 3-Oxohexadecanoyl-[acyl-carrier protein] + acyl carrier protein + CO2  (cytoplasm)
   Genes: HMPREF1401_RS08410 and HMPREF1401_RS04985

92. 3-oxoacyl-[acyl-carrier-protein] reductase (n-C16:0), EC 1.1.1.100
   3-Oxohexadecanoyl-[acyl-carrier protein] + H+ + NADPH <=> R-3-hydroxypalmitoyl-[acyl-carrier protein] + NADP+  (cytoplasm)
   Genes: HMPREF1401_RS04995 or HMPREF1401_RS07020 or WP_001160858.1

93. 3-hydroxyacyl-[acyl-carrier-protein] dehydratase (n-C16:0), EC 4.2.1.59
   R-3-hydroxypalmitoyl-[acyl-carrier protein] => H2O + trans-Hexadec-2-enoyl-[acyl-carrier protein]  (cytoplasm)

94. enoyl-[acyl-carrier-protein] reductase (NADH) (n-C16:0), EC 1.3.1.9
   H+ + NADH + trans-Hexadec-2-enoyl-[acyl-carrier protein] => NAD+ + Palmitoyl-ACP (n-C16:0ACP)  (cytoplasm)
   Genes: HMPREF1401_RS08260

95. 3-oxoacyl-[acyl-carrier-protein] synthase (n-C18:0), EC 2.3.1.41
   H+ + Malonyl-[acyl-carrier protein] + Palmitoyl-ACP (n-C16:0ACP) => 3-Oxooctadecanoyl-[acyl-carrier protein] + acyl carrier protein + CO2  (cytoplasm)
   Genes: HMPREF1401_RS08410 and HMPREF1401_RS04985

96. 3-oxoacyl-[acyl-carrier-protein] reductase (n-C18:0), EC 1.1.1.100
   3-Oxooctadecanoyl-[acyl-carrier protein] + H+ + NADPH <=> (R)-3-Hydroxyoctadecanoyl-[acyl-carrier protein] + NADP+  (cytoplasm)
   Genes: HMPREF1401_RS07020 or HMPREF1401_RS04995

97. 3-hydroxyacyl-[acyl-carrier-protein] dehydratase (n-C18:0), EC 4.2.1.59
   (R)-3-Hydroxyoctadecanoyl-[acyl-carrier protein] => H2O + trans-octadec-2-enoyl-[acyl-carrier protein]  (cytoplasm)

98. enoyl-[acyl-carrier-protein] reductase (NADH) (n-C18:0), EC 1.3.1.9
   H+ + NADH + trans-octadec-2-enoyl-[acyl-carrier protein] => NAD+ + Octadecanoyl-ACP (n-C18:0ACP)  (cytoplasm)
   Genes: HMPREF1401_RS08260

99. Fatty Acid Synthase Polyunsaturated Fatty Acid Biosynthesis, EC 2.3.1.85
   3-Oxostearoyl-ACP + H+ + NADPH => 3-Hydroxystearoyl-ACP + NADP+  (cytoplasm)
   Genes: WP_001160858.1

Genes: HMPREF1401_RS07020, HMPREF1401_RS04995, WP_001160858.1, HMPREF1401_RS04985, HMPREF1401_RS08410, HMPREF1401_RS08260

Subsystem: Fatty acid synthesis